Reactions with no subsystem in an organism or community that the file does not name (part 2 of 3)
Subsystem of Aliivibrio_sp_A23_bc67_testmultiplegenomes (TheMEMOLab/SalmonMicrobialGenomeAtlas_SMGA), a genome-scale metabolic model of an organism or community that the file does not name. It holds 309 reactions and 248 genes.

109. RXN0 6975c (R_rxn12633), EC 3.4.13.18
   H2O + alaasp ⇌ L-Alanine + L-Aspartate  (cytosol)
   Genes: Aliivibrio_sp._A23_bc67__testmultiplegenomes.RAST.CDS.828 or Aliivibrio_sp._A23_bc67__testmultiplegenomes.RAST.CDS.1666 or Aliivibrio_sp._A23_bc67__testmultiplegenomes.RAST.CDS.2632 or Aliivibrio_sp._A23_bc67__testmultiplegenomes.RAST.CDS.2412

110. methionyl aminopeptidase (R_rxn12636)
   H2O + H+ + metala ⇌ L-Methionine + L-Alanine  (cytosol)
   Genes: Aliivibrio_sp._A23_bc67__testmultiplegenomes.RAST.CDS.828 or Aliivibrio_sp._A23_bc67__testmultiplegenomes.RAST.CDS.1666 or Aliivibrio_sp._A23_bc67__testmultiplegenomes.RAST.CDS.2632 or Aliivibrio_sp._A23_bc67__testmultiplegenomes.RAST.CDS.2412

111. RXN0 6976c (R_rxn12639), EC 3.4.13.18
   H2O + alagln ⇌ L-Glutamine + L-Alanine  (cytosol)
   Genes: Aliivibrio_sp._A23_bc67__testmultiplegenomes.RAST.CDS.828 or Aliivibrio_sp._A23_bc67__testmultiplegenomes.RAST.CDS.1666 or Aliivibrio_sp._A23_bc67__testmultiplegenomes.RAST.CDS.2632 or Aliivibrio_sp._A23_bc67__testmultiplegenomes.RAST.CDS.2412

112. RXN0 6977c (R_rxn12641), EC 3.4.13.18
   H2O + L-alanylglycine ⇌ L-Alanine + Glycine  (cytosol)
   Genes: Aliivibrio_sp._A23_bc67__testmultiplegenomes.RAST.CDS.828 or Aliivibrio_sp._A23_bc67__testmultiplegenomes.RAST.CDS.1666 or Aliivibrio_sp._A23_bc67__testmultiplegenomes.RAST.CDS.2632 or Aliivibrio_sp._A23_bc67__testmultiplegenomes.RAST.CDS.2412

113. RXN0 6978c (R_rxn12642), EC 3.4.13.18
   H2O + L alaninylhistidine ⇌ L-Alanine + L-Histidine  (cytosol)
   Genes: Aliivibrio_sp._A23_bc67__testmultiplegenomes.RAST.CDS.828 or Aliivibrio_sp._A23_bc67__testmultiplegenomes.RAST.CDS.1666 or Aliivibrio_sp._A23_bc67__testmultiplegenomes.RAST.CDS.2632 or Aliivibrio_sp._A23_bc67__testmultiplegenomes.RAST.CDS.2412

114. methionyl aminopeptidase (R_rxn12644)
   H2O + L alaninylthreonine ⇌ L-Alanine + L-Threonine  (cytosol)
   Genes: Aliivibrio_sp._A23_bc67__testmultiplegenomes.RAST.CDS.828 or Aliivibrio_sp._A23_bc67__testmultiplegenomes.RAST.CDS.1666 or Aliivibrio_sp._A23_bc67__testmultiplegenomes.RAST.CDS.2632 or Aliivibrio_sp._A23_bc67__testmultiplegenomes.RAST.CDS.2412

115. RXN0 6974c (R_rxn12635), EC 3.4.13.18
   H2O + L Glycinylmethionine ⇌ L-Methionine + Glycine  (cytosol)
   Genes: Aliivibrio_sp._A23_bc67__testmultiplegenomes.RAST.CDS.828 or Aliivibrio_sp._A23_bc67__testmultiplegenomes.RAST.CDS.1666 or Aliivibrio_sp._A23_bc67__testmultiplegenomes.RAST.CDS.2632 or Aliivibrio_sp._A23_bc67__testmultiplegenomes.RAST.CDS.2412

116. RXN0 6987c (R_rxn12637), EC 3.4.13.18
   H2O + glyasp ⇌ L-Aspartate + Glycine  (cytosol)
   Genes: Aliivibrio_sp._A23_bc67__testmultiplegenomes.RAST.CDS.828 or Aliivibrio_sp._A23_bc67__testmultiplegenomes.RAST.CDS.1666 or Aliivibrio_sp._A23_bc67__testmultiplegenomes.RAST.CDS.2632 or Aliivibrio_sp._A23_bc67__testmultiplegenomes.RAST.CDS.2412

117. methionyl aminopeptidase (R_rxn12645)
   H2O + glyasn ⇌ Glycine + L-Asparagine  (cytosol)
   Genes: Aliivibrio_sp._A23_bc67__testmultiplegenomes.RAST.CDS.828 or Aliivibrio_sp._A23_bc67__testmultiplegenomes.RAST.CDS.1666 or Aliivibrio_sp._A23_bc67__testmultiplegenomes.RAST.CDS.2632 or Aliivibrio_sp._A23_bc67__testmultiplegenomes.RAST.CDS.2412

118. RXN0 6983c (R_rxn12646), EC 3.4.13.18
   H2O + L glycinylglutamine ⇌ L-Glutamine + Glycine  (cytosol)
   Genes: Aliivibrio_sp._A23_bc67__testmultiplegenomes.RAST.CDS.828 or Aliivibrio_sp._A23_bc67__testmultiplegenomes.RAST.CDS.1666 or Aliivibrio_sp._A23_bc67__testmultiplegenomes.RAST.CDS.2632 or Aliivibrio_sp._A23_bc67__testmultiplegenomes.RAST.CDS.2412

119. Gly Leu aminopeptidase (R_rxn12845), EC 3.4.11.2
   H2O + Glycylleucine ⇌ Glycine + L-Leucine  (cytosol)
   Genes: Aliivibrio_sp._A23_bc67__testmultiplegenomes.RAST.CDS.828 or Aliivibrio_sp._A23_bc67__testmultiplegenomes.RAST.CDS.1666 or Aliivibrio_sp._A23_bc67__testmultiplegenomes.RAST.CDS.2632 or Aliivibrio_sp._A23_bc67__testmultiplegenomes.RAST.CDS.2412

120. Gly Phe aminopeptidase (R_rxn12846), EC 3.4.11.2
   H2O + Glycylphenylalanine ⇌ Glycine + L-Phenylalanine  (cytosol)
   Genes: Aliivibrio_sp._A23_bc67__testmultiplegenomes.RAST.CDS.828 or Aliivibrio_sp._A23_bc67__testmultiplegenomes.RAST.CDS.1666 or Aliivibrio_sp._A23_bc67__testmultiplegenomes.RAST.CDS.2632 or Aliivibrio_sp._A23_bc67__testmultiplegenomes.RAST.CDS.2412

121. Gly Try aminopeptidase (R_rxn12847), EC 3.4.11.2
   H2O + glytyr ⇌ Glycine + L-Tyrosine  (cytosol)
   Genes: Aliivibrio_sp._A23_bc67__testmultiplegenomes.RAST.CDS.828 or Aliivibrio_sp._A23_bc67__testmultiplegenomes.RAST.CDS.1666 or Aliivibrio_sp._A23_bc67__testmultiplegenomes.RAST.CDS.2632 or Aliivibrio_sp._A23_bc67__testmultiplegenomes.RAST.CDS.2412

122. L methionine thioredoxin disulfide S oxidoreductase L methionine R S oxide forming (R_rxn07439), EC 1.8.4.14
   H2O + L-Methionine + Oxidized thioredoxin ⇌ Reduced thioredoxin + L-methionine-R-sulfoxide  (cytosol)
   Genes: Aliivibrio_sp._A23_bc67__testmultiplegenomes.RAST.CDS.1670

123. AMP sulfite thioredoxin disulfide oxidoreductaseadenosine 5 phosphosulfate forming (R_rxn05256), EC 1.8.4.10
   Adenosine 5'-phosphosulfate + Reduced thioredoxin → H+ + AMP + Sulfite + Oxidized thioredoxin  (cytosol)
   Genes: Aliivibrio_sp._A23_bc67__testmultiplegenomes.RAST.CDS.2744

124. peptide methionine thioredoxin disulfide S oxidoreductase (R_rxn07438), EC 1.8.4.12
   H2O + Oxidized thioredoxin + peptmet_L ⇌ Reduced thioredoxin + peptmetox_L  (cytosol)
   Genes: Aliivibrio_sp._A23_bc67__testmultiplegenomes.RAST.CDS.2103 or Aliivibrio_sp._A23_bc67__testmultiplegenomes.RAST.CDS.3692 or Aliivibrio_sp._A23_bc67__testmultiplegenomes.RAST.CDS.3693

125. O3 acetyl L serine thiosulfate 2 amino 2 carboxyethyltransferase reducing L cysteine forming (R_rxn05733), EC 2.5.1.47, 2.5.1.49
   O-Acetyl-L-serine + Thiosulfate + Reduced thioredoxin → H+ + Acetate + Sulfite + L-Cysteine + Oxidized thioredoxin  (cytosol)
   Genes: Aliivibrio_sp._A23_bc67__testmultiplegenomes.RAST.CDS.896

126. L methionine S oxide reductase (R_rxn08918), EC 1.8.4.5
   Reduced thioredoxin + L-Methionine Sulfoxide ⇌ H2O + L-Methionine + Oxidized thioredoxin  (cytosol)
   Genes: Aliivibrio_sp._A23_bc67__testmultiplegenomes.RAST.CDS.3516

127. hydrogen peroxide reductase thioredoxin (R_rxn09296), EC 1.11.1.-
   Hydrogen peroxide + Reduced thioredoxin → 2 H2O + Oxidized thioredoxin  (cytosol)
   Genes: Aliivibrio_sp._A23_bc67__testmultiplegenomes.RAST.CDS.871

128. fumarate reductase (R_rxn08528), EC 1.3.99.1
   Fumarate + 2-Demethylmenaquinol 8 ⇌ Succinate + 2-Demethylmenaquinone 8  (cytosol)
   Genes: Aliivibrio_sp._A23_bc67__testmultiplegenomes.RAST.CDS.465 and Aliivibrio_sp._A23_bc67__testmultiplegenomes.RAST.CDS.2203 and Aliivibrio_sp._A23_bc67__testmultiplegenomes.RAST.CDS.2202 and Aliivibrio_sp._A23_bc67__testmultiplegenomes.RAST.CDS.466

129. quinone reductase (R_rxn08976), EC 1.6.5.2, 1.6.5.3
   H+ + NADH + 2-Demethylmenaquinone 8 → NAD+ + 2-Demethylmenaquinol 8  (cytosol)
   Genes: Aliivibrio_sp._A23_bc67__testmultiplegenomes.RAST.CDS.1844 or Aliivibrio_sp._A23_bc67__testmultiplegenomes.RAST.CDS.441 or Aliivibrio_sp._A23_bc67__testmultiplegenomes.RAST.CDS.748

130. protoporphyrinogen oxidase anaerobic (R_rxn09180), EC 1.3.3.4
   3 Fumarate + Protoporphyrinogen IX ⇌ Protoporphyrin + 3 Succinate  (cytosol)
   Genes: Aliivibrio_sp._A23_bc67__testmultiplegenomes.RAST.CDS.220

131. Glycerophosphodiester phosphodiesterase Glycerophosphoserine (R_rxn08668), EC 3.1.4.46
   H2O + Glycerophosphoserine ⇌ H+ + L-Serine + Glycerol 3-phosphate  (cytosol)
   Genes: Aliivibrio_sp._A23_bc67__testmultiplegenomes.RAST.CDS.3451

132. Lysophospholipase L1 2 acylglycerophosphotidate n C14 0 periplasm (R_rxn08797), EC 3.1.1.5
   H2O + 1-tetradecanoyl-sn-glycerol 3-phosphate ⇌ H+ + Glycerol 3-phosphate + Tetradecanoate (n-C14:0)  (cytosol)
   Genes: (Aliivibrio_sp._A23_bc67__testmultiplegenomes.RAST.CDS.3742 or Aliivibrio_sp._A23_bc67__testmultiplegenomes.RAST.CDS.3687) or (Aliivibrio_sp._A23_bc67__testmultiplegenomes.RAST.CDS.332 or Aliivibrio_sp._A23_bc67__testmultiplegenomes.RAST.CDS.1936)

133. Lysophospholipase L2 2 acylglycerophosphotidate n C14 0 (R_rxn08818), EC 3.1.1.5
   H2O + 2-tetradecanoyl-sn-glycerol 3-phosphate ⇌ 2 H+ + Glycerol 3-phosphate + Tetradecanoate (n-C14:0)  (cytosol)
   Genes: (Aliivibrio_sp._A23_bc67__testmultiplegenomes.RAST.CDS.3742 or Aliivibrio_sp._A23_bc67__testmultiplegenomes.RAST.CDS.3687) or (Aliivibrio_sp._A23_bc67__testmultiplegenomes.RAST.CDS.332 or Aliivibrio_sp._A23_bc67__testmultiplegenomes.RAST.CDS.1936)

134. Lysophospholipase L2 2 acylglycerophosphotidate n C16 0 (R_rxn08820), EC 3.1.1.5
   H2O + 2-hexadecanoyl-sn-glycerol 3-phosphate ⇌ 2 H+ + Glycerol 3-phosphate + Hexadecanoate (n-C16:0)  (cytosol)
   Genes: (Aliivibrio_sp._A23_bc67__testmultiplegenomes.RAST.CDS.3687 or Aliivibrio_sp._A23_bc67__testmultiplegenomes.RAST.CDS.3742) or (Aliivibrio_sp._A23_bc67__testmultiplegenomes.RAST.CDS.1936 or Aliivibrio_sp._A23_bc67__testmultiplegenomes.RAST.CDS.332)

135. Lysophospholipase L2 2 acylglycerophosphotidate n C16 1 (R_rxn08821), EC 3.1.1.5
   H2O + 2-hexadec-9-enoyl-sn-glycerol 3-phosphate ⇌ 2 H+ + Glycerol 3-phosphate + Hexadecenoate (n-C16:1)  (cytosol)
   Genes: (Aliivibrio_sp._A23_bc67__testmultiplegenomes.RAST.CDS.3687 or Aliivibrio_sp._A23_bc67__testmultiplegenomes.RAST.CDS.3742) or (Aliivibrio_sp._A23_bc67__testmultiplegenomes.RAST.CDS.332 or Aliivibrio_sp._A23_bc67__testmultiplegenomes.RAST.CDS.1936)

136. Lysophospholipase L2 2 acylglycerophosphotidate n C18 0 (R_rxn08822), EC 3.1.1.5
   H2O + 2-octadecanoyl-sn-glycerol 3-phosphate ⇌ 2 H+ + Glycerol 3-phosphate + Octadecanoate (n-C18:0)  (cytosol)
   Genes: (Aliivibrio_sp._A23_bc67__testmultiplegenomes.RAST.CDS.3742 or Aliivibrio_sp._A23_bc67__testmultiplegenomes.RAST.CDS.3687) or (Aliivibrio_sp._A23_bc67__testmultiplegenomes.RAST.CDS.332 or Aliivibrio_sp._A23_bc67__testmultiplegenomes.RAST.CDS.1936)

137. Lysophospholipase L2 2 acylglycerophosphotidate n C18 1 (R_rxn08823), EC 3.1.1.5
   H2O + 2-octadec-11-enoyl-sn-glycerol 3-phosphate ⇌ 2 H+ + Glycerol 3-phosphate + Octadecenoate (n-C18:1)  (cytosol)
   Genes: (Aliivibrio_sp._A23_bc67__testmultiplegenomes.RAST.CDS.3742 or Aliivibrio_sp._A23_bc67__testmultiplegenomes.RAST.CDS.3687) or (Aliivibrio_sp._A23_bc67__testmultiplegenomes.RAST.CDS.1936 or Aliivibrio_sp._A23_bc67__testmultiplegenomes.RAST.CDS.332)

138. Phosphatidylglycerol synthase n C12 0 (R_rxn09108), EC 2.7.8.5
   Glycerol 3-phosphate + CDP-1,2-didodecanoylglycerol ⇌ CMP + Phosphatidylglycerophosphate (didodecanoyl, n-C12:0)  (cytosol)
   Genes: Aliivibrio_sp._A23_bc67__testmultiplegenomes.RAST.CDS.1178

139. phosphatidylglycerol phosphate phosphatase periplasm n C14 0 (R_rxn09101), EC 3.1.3.27
   H2O + Phosphatidylglycerophosphate (didodecanoyl, n-C12:0) → H+ + Phosphate + Phosphatidylglycerol (didodecanoyl, n-C12:0)  (cytosol)
   Genes: Aliivibrio_sp._A23_bc67__testmultiplegenomes.RAST.CDS.2315 or Aliivibrio_sp._A23_bc67__testmultiplegenomes.RAST.CDS.1310

140. Phosphatidylglycerol synthase n C14 0 (R_rxn09109), EC 2.7.8.5
   Glycerol 3-phosphate + CDP-1,2-ditetradecanoylglycerol ⇌ CMP + Phosphatidylglycerophosphate (ditetradecanoyl, n-C14:0)  (cytosol)
   Genes: Aliivibrio_sp._A23_bc67__testmultiplegenomes.RAST.CDS.1178

141. phosphatidylglycerol phosphate phosphatase periplasm n C14 0 (R_rxn09102), EC 3.1.3.27
   H2O + Phosphatidylglycerophosphate (ditetradecanoyl, n-C14:0) → H+ + Phosphate + Phosphatidylglycerol (ditetradecanoyl, n-C14:0)  (cytosol)
   Genes: Aliivibrio_sp._A23_bc67__testmultiplegenomes.RAST.CDS.2315 or Aliivibrio_sp._A23_bc67__testmultiplegenomes.RAST.CDS.1310

142. Phosphatidylglycerol synthase n C14 1 (R_rxn09110), EC 2.7.8.5
   Glycerol 3-phosphate + CDP-1,2-ditetradec-7-enoylglycerol ⇌ CMP + Phosphatidylglycerophosphate (ditetradec-7-enoyl, n-C14:1)  (cytosol)
   Genes: Aliivibrio_sp._A23_bc67__testmultiplegenomes.RAST.CDS.1178

143. phosphatidylglycerol phosphate phosphatase periplasm n C14 1 (R_rxn09103), EC 3.1.3.27
   H2O + Phosphatidylglycerophosphate (ditetradec-7-enoyl, n-C14:1) → H+ + Phosphate + Phosphatidylglycerol (ditetradec-7-enoyl, n-C14:1)  (cytosol)
   Genes: Aliivibrio_sp._A23_bc67__testmultiplegenomes.RAST.CDS.2315 or Aliivibrio_sp._A23_bc67__testmultiplegenomes.RAST.CDS.1310

144. Phosphatidylglycerol synthase n C16 0 (R_rxn09111), EC 2.7.8.5
   Glycerol 3-phosphate + CDP-1,2-dihexadecanoylglycerol ⇌ CMP + Phosphatidylglycerophosphate (dihexadecanoyl, n-C16:0)  (cytosol)
   Genes: Aliivibrio_sp._A23_bc67__testmultiplegenomes.RAST.CDS.1178

145. phosphatidylglycerol phosphate phosphatase periplasm n C16 0 (R_rxn09104), EC 3.1.3.27
   H2O + Phosphatidylglycerophosphate (dihexadecanoyl, n-C16:0) → H+ + Phosphate + Phosphatidylglycerol (dihexadecanoyl, n-C16:0)  (cytosol)
   Genes: Aliivibrio_sp._A23_bc67__testmultiplegenomes.RAST.CDS.2315 or Aliivibrio_sp._A23_bc67__testmultiplegenomes.RAST.CDS.1310

146. apolipoprotein N acyltransferase phosphatidylglycerol periplasm (R_rxn08120)
   Phosphatidylglycerol (dihexadecanoyl, n-C16:0) + alipp ⇌ H+ + 2-Acyl-sn-glycero-3-phosphoglycerol (n-C16:0) + lipp  (cytosol)
   Genes: Aliivibrio_sp._A23_bc67__testmultiplegenomes.RAST.CDS.2264

147. 2 acyl glycerophospho glycerol acyltransferase n C16 0 (R_rxn07963), EC 2.3.1.40
   ATP + Hexadecanoate (n-C16:0) + 2-Acyl-sn-glycero-3-phosphoglycerol (n-C16:0) → H+ + Diphosphate + AMP + Phosphatidylglycerol (dihexadecanoyl, n-C16:0)  (cytosol)
   Genes: Aliivibrio_sp._A23_bc67__testmultiplegenomes.RAST.CDS.1140

148. Lysophospholipase L2 2 acylglycerophosphoglycerol n C16 0 (R_rxn08848), EC 3.1.1.5
   H2O + 2-Acyl-sn-glycero-3-phosphoglycerol (n-C16:0) ⇌ H+ + Hexadecanoate (n-C16:0) + Glycerophosphoglycerol  (cytosol)
   Genes: (Aliivibrio_sp._A23_bc67__testmultiplegenomes.RAST.CDS.3742 or Aliivibrio_sp._A23_bc67__testmultiplegenomes.RAST.CDS.3687) or (Aliivibrio_sp._A23_bc67__testmultiplegenomes.RAST.CDS.332 or Aliivibrio_sp._A23_bc67__testmultiplegenomes.RAST.CDS.1936)

149. Lysophospholipase L1 2 acylglycerophosphoglycerol n C14 0 periplasm (R_rxn08811), EC 3.1.1.5
   H2O + 1-Acyl-sn-glycero-3-phosphoglycerol (n-C14:0) ⇌ H+ + Tetradecanoate (n-C14:0) + Glycerophosphoglycerol  (cytosol)
   Genes: (Aliivibrio_sp._A23_bc67__testmultiplegenomes.RAST.CDS.3742 or Aliivibrio_sp._A23_bc67__testmultiplegenomes.RAST.CDS.3687) or (Aliivibrio_sp._A23_bc67__testmultiplegenomes.RAST.CDS.332 or Aliivibrio_sp._A23_bc67__testmultiplegenomes.RAST.CDS.1936)

150. Lysophospholipase L1 2 acylglycerophosphoglycerol n C14 1 periplasm (R_rxn08812), EC 3.1.1.5
   H2O + 1-Acyl-sn-glycero-3-phosphoglycerol (n-C14:1) ⇌ H+ + Tetradecenoate (n-C14:1) + Glycerophosphoglycerol  (cytosol)
   Genes: (Aliivibrio_sp._A23_bc67__testmultiplegenomes.RAST.CDS.3742 or Aliivibrio_sp._A23_bc67__testmultiplegenomes.RAST.CDS.3687) or (Aliivibrio_sp._A23_bc67__testmultiplegenomes.RAST.CDS.332 or Aliivibrio_sp._A23_bc67__testmultiplegenomes.RAST.CDS.1936)

151. Lysophospholipase L1 2 acylglycerophosphoglycerol n C16 0 periplasm (R_rxn08813), EC 3.1.1.5
   H2O + 1-Acyl-sn-glycero-3-phosphoglycerol (n-C16:0) ⇌ H+ + Hexadecanoate (n-C16:0) + Glycerophosphoglycerol  (cytosol)
   Genes: (Aliivibrio_sp._A23_bc67__testmultiplegenomes.RAST.CDS.3687 or Aliivibrio_sp._A23_bc67__testmultiplegenomes.RAST.CDS.3742) or (Aliivibrio_sp._A23_bc67__testmultiplegenomes.RAST.CDS.1936 or Aliivibrio_sp._A23_bc67__testmultiplegenomes.RAST.CDS.332)

152. Lysophospholipase L1 2 acylglycerophosphoglycerol n C16 1 periplasm (R_rxn08814), EC 3.1.1.5
   H2O + 1-Acyl-sn-glycero-3-phosphoglycerol (n-C16:1) ⇌ H+ + Hexadecenoate (n-C16:1) + Glycerophosphoglycerol  (cytosol)
   Genes: (Aliivibrio_sp._A23_bc67__testmultiplegenomes.RAST.CDS.3742 or Aliivibrio_sp._A23_bc67__testmultiplegenomes.RAST.CDS.3687) or (Aliivibrio_sp._A23_bc67__testmultiplegenomes.RAST.CDS.332 or Aliivibrio_sp._A23_bc67__testmultiplegenomes.RAST.CDS.1936)

153. Lysophospholipase L1 2 acylglycerophosphoglycerol n C18 0 periplasm (R_rxn08815), EC 3.1.1.5
   H2O + 1-Acyl-sn-glycero-3-phosphoglycerol (n-C18:0) ⇌ H+ + Octadecanoate (n-C18:0) + Glycerophosphoglycerol  (cytosol)
   Genes: (Aliivibrio_sp._A23_bc67__testmultiplegenomes.RAST.CDS.3742 or Aliivibrio_sp._A23_bc67__testmultiplegenomes.RAST.CDS.3687) or (Aliivibrio_sp._A23_bc67__testmultiplegenomes.RAST.CDS.1936 or Aliivibrio_sp._A23_bc67__testmultiplegenomes.RAST.CDS.332)

154. Lysophospholipase L1 2 acylglycerophosphoglycerol n C18 1 periplasm (R_rxn08816), EC 3.1.1.5
   H2O + 1-Acyl-sn-glycero-3-phosphoglycerol (n-C18:1) ⇌ H+ + Octadecenoate (n-C18:1) + Glycerophosphoglycerol  (cytosol)
   Genes: (Aliivibrio_sp._A23_bc67__testmultiplegenomes.RAST.CDS.3687 or Aliivibrio_sp._A23_bc67__testmultiplegenomes.RAST.CDS.3742) or (Aliivibrio_sp._A23_bc67__testmultiplegenomes.RAST.CDS.1936 or Aliivibrio_sp._A23_bc67__testmultiplegenomes.RAST.CDS.332)

155. Lysophospholipase L2 2 acylglycerophosphoglycerol n C14 0 (R_rxn08846), EC 3.1.1.5
   H2O + 2-Acyl-sn-glycero-3-phosphoglycerol (n-C14:0) ⇌ H+ + Tetradecanoate (n-C14:0) + Glycerophosphoglycerol  (cytosol)
   Genes: (Aliivibrio_sp._A23_bc67__testmultiplegenomes.RAST.CDS.3742 or Aliivibrio_sp._A23_bc67__testmultiplegenomes.RAST.CDS.3687) or (Aliivibrio_sp._A23_bc67__testmultiplegenomes.RAST.CDS.1936 or Aliivibrio_sp._A23_bc67__testmultiplegenomes.RAST.CDS.332)

156. Lysophospholipase L2 2 acylglycerophosphoglycerol n C16 1 (R_rxn08849), EC 3.1.1.5
   H2O + 2-Acyl-sn-glycero-3-phosphoglycerol (n-C16:1) ⇌ H+ + Hexadecenoate (n-C16:1) + Glycerophosphoglycerol  (cytosol)
   Genes: (Aliivibrio_sp._A23_bc67__testmultiplegenomes.RAST.CDS.3742 or Aliivibrio_sp._A23_bc67__testmultiplegenomes.RAST.CDS.3687) or (Aliivibrio_sp._A23_bc67__testmultiplegenomes.RAST.CDS.1936 or Aliivibrio_sp._A23_bc67__testmultiplegenomes.RAST.CDS.332)

157. Lysophospholipase L2 2 acylglycerophosphoglycerol n C18 0 (R_rxn08850), EC 3.1.1.5
   H2O + 2-Acyl-sn-glycero-3-phosphoglycerol (n-C18:0) ⇌ H+ + Octadecanoate (n-C18:0) + Glycerophosphoglycerol  (cytosol)
   Genes: (Aliivibrio_sp._A23_bc67__testmultiplegenomes.RAST.CDS.3687 or Aliivibrio_sp._A23_bc67__testmultiplegenomes.RAST.CDS.3742) or (Aliivibrio_sp._A23_bc67__testmultiplegenomes.RAST.CDS.1936 or Aliivibrio_sp._A23_bc67__testmultiplegenomes.RAST.CDS.332)

158. Lysophospholipase L2 2 acylglycerophosphoglycerol n C18 1 (R_rxn08851), EC 3.1.1.5
   H2O + 2-Acyl-sn-glycero-3-phosphoglycerol (n-C18:1) ⇌ H+ + Octadecenoate (n-C18:1) + Glycerophosphoglycerol  (cytosol)
   Genes: (Aliivibrio_sp._A23_bc67__testmultiplegenomes.RAST.CDS.3687 or Aliivibrio_sp._A23_bc67__testmultiplegenomes.RAST.CDS.3742) or (Aliivibrio_sp._A23_bc67__testmultiplegenomes.RAST.CDS.332 or Aliivibrio_sp._A23_bc67__testmultiplegenomes.RAST.CDS.1936)

159. 2 acyl glycerophospho ethanolamine acyltransferase n C18 1 (R_rxn07952), EC 2.3.1.40
   ATP + Octadecenoate (n-C18:1) + 2-Acyl-sn-glycero-3-phosphoethanolamine (n-C18:1) → H+ + Diphosphate + AMP + Phosphatidylethanolamine (dioctadec-11-enoyl, n-C18:1)  (cytosol)
   Genes: Aliivibrio_sp._A23_bc67__testmultiplegenomes.RAST.CDS.1140

160. 2 acyl glycerophospho glycerol acyltransferase n C18 1 (R_rxn07966), EC 2.3.1.40
   ATP + Octadecenoate (n-C18:1) + 2-Acyl-sn-glycero-3-phosphoglycerol (n-C18:1) → H+ + Diphosphate + AMP + Phosphatidylglycerol (dioctadec-11-enoyl, n-C18:1)  (cytosol)
   Genes: Aliivibrio_sp._A23_bc67__testmultiplegenomes.RAST.CDS.1140

161. Lysophospholipase L2 2 acylglycerophosphoethanolamine n C18 1 (R_rxn08844), EC 3.1.1.5
   H2O + 2-Acyl-sn-glycero-3-phosphoethanolamine (n-C18:1) ⇌ H+ + Sn-Glycero-3-phosphoethanolamine + Octadecenoate (n-C18:1)  (cytosol)
   Genes: (Aliivibrio_sp._A23_bc67__testmultiplegenomes.RAST.CDS.3687 or Aliivibrio_sp._A23_bc67__testmultiplegenomes.RAST.CDS.3742) or (Aliivibrio_sp._A23_bc67__testmultiplegenomes.RAST.CDS.1936 or Aliivibrio_sp._A23_bc67__testmultiplegenomes.RAST.CDS.332)

162. Lysophospholipase L1 2 acylglycerophosphoethanolamine n C14 0 periplasm (R_rxn08804), EC 3.1.1.5
   H2O + 1-Acyl-sn-glycero-3-phosphoethanolamine (n-C14:0) ⇌ H+ + Sn-Glycero-3-phosphoethanolamine + Tetradecanoate (n-C14:0)  (cytosol)
   Genes: (Aliivibrio_sp._A23_bc67__testmultiplegenomes.RAST.CDS.3742 or Aliivibrio_sp._A23_bc67__testmultiplegenomes.RAST.CDS.3687) or (Aliivibrio_sp._A23_bc67__testmultiplegenomes.RAST.CDS.332 or Aliivibrio_sp._A23_bc67__testmultiplegenomes.RAST.CDS.1936)

163. Lysophospholipase L1 2 acylglycerophosphoethanolamine n C14 1 periplasm (R_rxn08805), EC 3.1.1.5
   H2O + 1-Acyl-sn-glycero-3-phosphoethanolamine (n-C14:1) ⇌ H+ + Sn-Glycero-3-phosphoethanolamine + Tetradecenoate (n-C14:1)  (cytosol)
   Genes: (Aliivibrio_sp._A23_bc67__testmultiplegenomes.RAST.CDS.3687 or Aliivibrio_sp._A23_bc67__testmultiplegenomes.RAST.CDS.3742) or (Aliivibrio_sp._A23_bc67__testmultiplegenomes.RAST.CDS.332 or Aliivibrio_sp._A23_bc67__testmultiplegenomes.RAST.CDS.1936)

164. Lysophospholipase L1 2 acylglycerophosphoethanolamine n C16 0 periplasm (R_rxn08806), EC 3.1.1.5
   H2O + 1-Acyl-sn-glycero-3-phosphoethanolamine (n-C16:0) ⇌ H+ + Hexadecanoate (n-C16:0) + Sn-Glycero-3-phosphoethanolamine  (cytosol)
   Genes: (Aliivibrio_sp._A23_bc67__testmultiplegenomes.RAST.CDS.3687 or Aliivibrio_sp._A23_bc67__testmultiplegenomes.RAST.CDS.3742) or (Aliivibrio_sp._A23_bc67__testmultiplegenomes.RAST.CDS.1936 or Aliivibrio_sp._A23_bc67__testmultiplegenomes.RAST.CDS.332)

165. Lysophospholipase L1 2 acylglycerophosphoethanolamine n C16 1 periplasm (R_rxn08807), EC 3.1.1.5
   H2O + 1-Acyl-sn-glycero-3-phosphoethanolamine (n-C16:1) ⇌ H+ + Sn-Glycero-3-phosphoethanolamine + Hexadecenoate (n-C16:1)  (cytosol)
   Genes: (Aliivibrio_sp._A23_bc67__testmultiplegenomes.RAST.CDS.3687 or Aliivibrio_sp._A23_bc67__testmultiplegenomes.RAST.CDS.3742) or (Aliivibrio_sp._A23_bc67__testmultiplegenomes.RAST.CDS.1936 or Aliivibrio_sp._A23_bc67__testmultiplegenomes.RAST.CDS.332)

166. Lysophospholipase L2 2 acylglycerophosphoethanolamine n C14 0 (R_rxn08839), EC 3.1.1.5
   H2O + 2-Acyl-sn-glycero-3-phosphoethanolamine (n-C14:0) ⇌ H+ + Sn-Glycero-3-phosphoethanolamine + Tetradecanoate (n-C14:0)  (cytosol)
   Genes: (Aliivibrio_sp._A23_bc67__testmultiplegenomes.RAST.CDS.3687 or Aliivibrio_sp._A23_bc67__testmultiplegenomes.RAST.CDS.3742) or (Aliivibrio_sp._A23_bc67__testmultiplegenomes.RAST.CDS.1936 or Aliivibrio_sp._A23_bc67__testmultiplegenomes.RAST.CDS.332)

167. Lysophospholipase L2 2 acylglycerophosphoethanolamine n C16 0 (R_rxn08841), EC 3.1.1.5
   H2O + 2-Acyl-sn-glycero-3-phosphoethanolamine (n-C16:0) ⇌ H+ + Hexadecanoate (n-C16:0) + Sn-Glycero-3-phosphoethanolamine  (cytosol)
   Genes: (Aliivibrio_sp._A23_bc67__testmultiplegenomes.RAST.CDS.3687 or Aliivibrio_sp._A23_bc67__testmultiplegenomes.RAST.CDS.3742) or (Aliivibrio_sp._A23_bc67__testmultiplegenomes.RAST.CDS.1936 or Aliivibrio_sp._A23_bc67__testmultiplegenomes.RAST.CDS.332)

168. Lysophospholipase L2 2 acylglycerophosphoethanolamine n C16 1 (R_rxn08842), EC 3.1.1.5
   H2O + 2-Acyl-sn-glycero-3-phosphoethanolamine (n-C16:1) ⇌ H+ + Sn-Glycero-3-phosphoethanolamine + Hexadecenoate (n-C16:1)  (cytosol)
   Genes: (Aliivibrio_sp._A23_bc67__testmultiplegenomes.RAST.CDS.3742 or Aliivibrio_sp._A23_bc67__testmultiplegenomes.RAST.CDS.3687) or (Aliivibrio_sp._A23_bc67__testmultiplegenomes.RAST.CDS.332 or Aliivibrio_sp._A23_bc67__testmultiplegenomes.RAST.CDS.1936)

169. Lysophospholipase L2 2 acylglycerophosphoethanolamine n C18 0 (R_rxn08843), EC 3.1.1.5
   H2O + 2-Acyl-sn-glycero-3-phosphoethanolamine (n-C18:0) ⇌ H+ + Sn-Glycero-3-phosphoethanolamine + Octadecanoate (n-C18:0)  (cytosol)
   Genes: (Aliivibrio_sp._A23_bc67__testmultiplegenomes.RAST.CDS.3742 or Aliivibrio_sp._A23_bc67__testmultiplegenomes.RAST.CDS.3687) or (Aliivibrio_sp._A23_bc67__testmultiplegenomes.RAST.CDS.1936 or Aliivibrio_sp._A23_bc67__testmultiplegenomes.RAST.CDS.332)

170. 2 acyl glycerophospho ethanolamine acyltransferase n C18 0 (R_rxn07951), EC 2.3.1.40
   ATP + Octadecanoate (n-C18:0) + 2-Acyl-sn-glycero-3-phosphoethanolamine (n-C18:0) → H+ + Diphosphate + AMP + Phosphatidylethanolamine (dioctadecanoyl, n-C18:0)  (cytosol)
   Genes: Aliivibrio_sp._A23_bc67__testmultiplegenomes.RAST.CDS.1140

171. 2 acyl glycerophospho glycerol acyltransferase n C18 0 (R_rxn07965), EC 2.3.1.40
   ATP + Octadecanoate (n-C18:0) + 2-Acyl-sn-glycero-3-phosphoglycerol (n-C18:0) → H+ + Diphosphate + AMP + Phosphatidylglycerol (dioctadecanoyl, n-C18:0)  (cytosol)
   Genes: Aliivibrio_sp._A23_bc67__testmultiplegenomes.RAST.CDS.1140

172. stearoyl cardiolipin synthase (R_rxn10336)
   2 Phosphatidylglycerol (dioctadecanoyl, n-C18:0) → Glycerol + Cardiolipin (tetraoctadecanoyl, n-C18:0)  (cytosol)
   Genes: unknown gene

173. Phospholipase A1 phosphatidate n C18 0 periplasm (R_rxn09128), EC 3.1.1.32
   H2O + 1,2-dioctadecanoyl-sn-glycerol 3-phosphate ⇌ H+ + Octadecanoate (n-C18:0) + 2-octadecanoyl-sn-glycerol 3-phosphate  (cytosol)
   Genes: Aliivibrio_sp._A23_bc67__testmultiplegenomes.RAST.CDS.1298

174. 2 acyl glycerophospho glycerol acyltransferase n C16 1 (R_rxn07964), EC 2.3.1.40
   ATP + Hexadecenoate (n-C16:1) + 2-Acyl-sn-glycero-3-phosphoglycerol (n-C16:1) → H+ + Diphosphate + AMP + Phosphatidylglycerol (dihexadec-9-enoyl, n-C16:1)  (cytosol)
   Genes: Aliivibrio_sp._A23_bc67__testmultiplegenomes.RAST.CDS.1140

175. fatty acid CoA ligase hexadecenoate peroxisomal (R_rxn09450)
   ATP + CoA + Hexadecenoate (n-C16:1) → Diphosphate + AMP + Hexadecenoyl-CoA (n-C16:1CoA)  (cytosol)
   Genes: Aliivibrio_sp._A23_bc67__testmultiplegenomes.RAST.CDS.547 or Aliivibrio_sp._A23_bc67__testmultiplegenomes.RAST.CDS.2497 or Aliivibrio_sp._A23_bc67__testmultiplegenomes.RAST.CDS.1097 or Aliivibrio_sp._A23_bc67__testmultiplegenomes.RAST.CDS.539

176. 2 acyl glycerophospho ethanolamine acyltransferase n C16 0 (R_rxn07949), EC 2.3.1.40
   ATP + Hexadecanoate (n-C16:0) + 2-Acyl-sn-glycero-3-phosphoethanolamine (n-C16:0) → H+ + Diphosphate + AMP + Phosphatidylethanolamine (dihexadecanoyl, n-C16:0)  (cytosol)
   Genes: Aliivibrio_sp._A23_bc67__testmultiplegenomes.RAST.CDS.1140

177. apolipoprotein N acyltransferase phosphatidylethanolamine periplasm (R_rxn08119)
   Phosphatidylethanolamine (dihexadecanoyl, n-C16:0) + alipp ⇌ H+ + 2-Acyl-sn-glycero-3-phosphoethanolamine (n-C16:0) + lipp  (cytosol)
   Genes: Aliivibrio_sp._A23_bc67__testmultiplegenomes.RAST.CDS.2264

178. 2 acyl glycerophospho ethanolamine acyltransferase n C14 1 (R_rxn07948), EC 2.3.1.40
   ATP + Tetradecenoate (n-C14:1) + 2-Acyl-sn-glycero-3-phosphoethanolamine (n-C14:1) → H+ + Diphosphate + AMP + Phosphatidylethanolamine (ditetradec-7-enoyl, n-C14:1)  (cytosol)
   Genes: Aliivibrio_sp._A23_bc67__testmultiplegenomes.RAST.CDS.1140

179. fatty acid CoA ligase octadecenoate (R_rxn09448)
   ATP + CoA + Octadecenoate (n-C18:1) → Diphosphate + AMP + Octadecenoyl-CoA (n-C18:1CoA)  (cytosol)
   Genes: Aliivibrio_sp._A23_bc67__testmultiplegenomes.RAST.CDS.539 or Aliivibrio_sp._A23_bc67__testmultiplegenomes.RAST.CDS.1097 or Aliivibrio_sp._A23_bc67__testmultiplegenomes.RAST.CDS.2497 or Aliivibrio_sp._A23_bc67__testmultiplegenomes.RAST.CDS.547

180. Phosphatidylglycerol synthase n C16 1 (R_rxn09112), EC 2.7.8.5
   Glycerol 3-phosphate + CDP-1,2-dihexadec-9-enoylglycerol ⇌ CMP + Phosphatidylglycerophosphate (dihexadec-9-enoyl, n-C16:1)  (cytosol)
   Genes: Aliivibrio_sp._A23_bc67__testmultiplegenomes.RAST.CDS.1178

181. phosphatidylglycerol phosphate phosphatase periplasm n C16 1 (R_rxn09105), EC 3.1.3.27
   H2O + Phosphatidylglycerophosphate (dihexadec-9-enoyl, n-C16:1) → H+ + Phosphate + Phosphatidylglycerol (dihexadec-9-enoyl, n-C16:1)  (cytosol)
   Genes: Aliivibrio_sp._A23_bc67__testmultiplegenomes.RAST.CDS.2315 or Aliivibrio_sp._A23_bc67__testmultiplegenomes.RAST.CDS.1310

182. Phosphatidylglycerol synthase n C18 0 (R_rxn09113), EC 2.7.8.5
   Glycerol 3-phosphate + CDP-1,2-dioctadecanoylglycerol ⇌ CMP + Phosphatidylglycerophosphate (dioctadecanoyl, n-C18:0)  (cytosol)
   Genes: Aliivibrio_sp._A23_bc67__testmultiplegenomes.RAST.CDS.1178

183. phosphatidylglycerol phosphate phosphatase periplasm n C18 0 (R_rxn09106), EC 3.1.3.27
   H2O + Phosphatidylglycerophosphate (dioctadecanoyl, n-C18:0) → H+ + Phosphate + Phosphatidylglycerol (dioctadecanoyl, n-C18:0)  (cytosol)
   Genes: Aliivibrio_sp._A23_bc67__testmultiplegenomes.RAST.CDS.2315 or Aliivibrio_sp._A23_bc67__testmultiplegenomes.RAST.CDS.1310

184. glycerol 3 phosphate acyl coa acyltransferase 16 0 (R_rxn10202), EC 2.3.1.15
   H+ + Glycerol 3-phosphate + Palmitoyl-CoA (n-C16:0CoA) → CoA + 1-hexadecanoyl-sn-glycerol 3-phosphate  (cytosol)
   Genes: Aliivibrio_sp._A23_bc67__testmultiplegenomes.RAST.CDS.370

185. myristoyl glycerol 3 phosphate O acyltransferase (R_rxn10203), EC 2.3.1.15
   Glycerol 3-phosphate + Tetradecanoyl-CoA (n-C14:0CoA) → CoA + 1-tetradecanoyl-sn-glycerol 3-phosphate  (cytosol)
   Genes: Aliivibrio_sp._A23_bc67__testmultiplegenomes.RAST.CDS.370

186. isoheptadecanoyl CDPdiacylglycerol sn glycerol 3 phosphate 3 phosphatidyltransferase (R_rxn10259), EC 2.7.8.5
   Glycerol 3-phosphate + cdpdihpdecg ⇌ CMP + pgpi17  (cytosol)
   Genes: Aliivibrio_sp._A23_bc67__testmultiplegenomes.RAST.CDS.1178

187. isoheptadecanoyl Phosphatidylglycerophosphate phosphohydrolase (R_rxn10265), EC 3.1.3.27
   H2O + pgpi17 → H+ + Phosphate + pgi17  (cytosol)
   Genes: Aliivibrio_sp._A23_bc67__testmultiplegenomes.RAST.CDS.2315 or Aliivibrio_sp._A23_bc67__testmultiplegenomes.RAST.CDS.1310

188. anteisoheptadecanoyl CDPdiacylglycerol sn glycerol 3 phosphate 3 phosphatidyltransferase (R_rxn10260), EC 2.7.8.5
   Glycerol 3-phosphate + cdpdaihpdecg ⇌ CMP + pgpai17  (cytosol)
   Genes: Aliivibrio_sp._A23_bc67__testmultiplegenomes.RAST.CDS.1178

189. anteisoheptadecanoyl Phosphatidylglycerophosphate phosphohydrolase (R_rxn10266), EC 3.1.3.27
   H2O + pgpai17 → H+ + Phosphate + pgai17  (cytosol)
   Genes: Aliivibrio_sp._A23_bc67__testmultiplegenomes.RAST.CDS.2315 or Aliivibrio_sp._A23_bc67__testmultiplegenomes.RAST.CDS.1310

190. isotetradecanoyl CDPdiacylglycerol sn glycerol 3 phosphate 3 phosphatidyltransferase (R_rxn10261), EC 2.7.8.5
   Glycerol 3-phosphate + cdpditdecg ⇌ CMP + pgpi14  (cytosol)
   Genes: Aliivibrio_sp._A23_bc67__testmultiplegenomes.RAST.CDS.1178

191. isotetradecanoyl Phosphatidylglycerophosphate phosphohydrolase (R_rxn10267), EC 3.1.3.27
   H2O + pgpi14 → H+ + Phosphate + pgi14  (cytosol)
   Genes: Aliivibrio_sp._A23_bc67__testmultiplegenomes.RAST.CDS.2315 or Aliivibrio_sp._A23_bc67__testmultiplegenomes.RAST.CDS.1310

192. isopentadecanoyl CDPdiacylglycerol sn glycerol 3 phosphate 3 phosphatidyltransferase (R_rxn10262), EC 2.7.8.5
   Glycerol 3-phosphate + cdpdipdecg ⇌ CMP + pgpi15  (cytosol)
   Genes: Aliivibrio_sp._A23_bc67__testmultiplegenomes.RAST.CDS.1178

193. isopentadecanoyl Phosphatidylglycerophosphate phosphohydrolase (R_rxn10268), EC 3.1.3.27
   H2O + pgpi15 → H+ + Phosphate + pgi15  (cytosol)
   Genes: Aliivibrio_sp._A23_bc67__testmultiplegenomes.RAST.CDS.2315 or Aliivibrio_sp._A23_bc67__testmultiplegenomes.RAST.CDS.1310

194. anteisopentadecanoyl CDPdiacylglycerol sn glycerol 3 phosphate 3 phosphatidyltransferase (R_rxn10263), EC 2.7.8.5
   Glycerol 3-phosphate + cdpdaipdecg ⇌ CMP + pgpai15  (cytosol)
   Genes: Aliivibrio_sp._A23_bc67__testmultiplegenomes.RAST.CDS.1178

195. anteisopentadecanoyl Phosphatidylglycerophosphate phosphohydrolase (R_rxn10269), EC 3.1.3.27
   H2O + pgpai15 → H+ + Phosphate + pgai15  (cytosol)
   Genes: Aliivibrio_sp._A23_bc67__testmultiplegenomes.RAST.CDS.2315 or Aliivibrio_sp._A23_bc67__testmultiplegenomes.RAST.CDS.1310

196. isohexadecanoyl CDPdiacylglycerol sn glycerol 3 phosphate 3 phosphatidyltransferase (R_rxn10264), EC 2.7.8.5
   Glycerol 3-phosphate + cdpdihdecg ⇌ CMP + pgpi16  (cytosol)
   Genes: Aliivibrio_sp._A23_bc67__testmultiplegenomes.RAST.CDS.1178

197. isohexadecanoyl Phosphatidylglycerophosphate phosphohydrolase (R_rxn10270), EC 3.1.3.27
   H2O + pgpi16 → H+ + Phosphate + pgi16  (cytosol)
   Genes: Aliivibrio_sp._A23_bc67__testmultiplegenomes.RAST.CDS.2315 or Aliivibrio_sp._A23_bc67__testmultiplegenomes.RAST.CDS.1310

198. Phosphatidylserine syntase n C12 0 (R_rxn09205), EC 2.7.8.8
   L-Serine + CDP-1,2-didodecanoylglycerol → 2 H+ + CMP + Phosphatidylserine (didodecanoyl, n-C12:0)  (cytosol)
   Genes: Aliivibrio_sp._A23_bc67__testmultiplegenomes.RAST.CDS.383

199. Phosphatidylserine decarboxylase n C12 0 (R_rxn09197), EC 4.1.1.65
   2 H+ + Phosphatidylserine (didodecanoyl, n-C12:0) → CO2 + Phosphatidylethanolamine (didodecanoyl, n-C12:0)  (cytosol)
   Genes: Aliivibrio_sp._A23_bc67__testmultiplegenomes.RAST.CDS.471 or Aliivibrio_sp._A23_bc67__testmultiplegenomes.RAST.CDS.3429 or Aliivibrio_sp._A23_bc67__testmultiplegenomes.RAST.CDS.3435

200. Phosphatidylserine syntase n C14 0 (R_rxn09206), EC 2.7.8.8
   L-Serine + CDP-1,2-ditetradecanoylglycerol → 2 H+ + CMP + Phosphatidylserine (ditetradecanoyl, n-C14:0)  (cytosol)
   Genes: Aliivibrio_sp._A23_bc67__testmultiplegenomes.RAST.CDS.383

201. Phosphatidylserine decarboxylase n C14 0 (R_rxn09198), EC 4.1.1.65
   2 H+ + Phosphatidylserine (ditetradecanoyl, n-C14:0) → CO2 + Phosphatidylethanolamine (ditetradecanoyl, n-C14:0)  (cytosol)
   Genes: Aliivibrio_sp._A23_bc67__testmultiplegenomes.RAST.CDS.3429 or Aliivibrio_sp._A23_bc67__testmultiplegenomes.RAST.CDS.471 or Aliivibrio_sp._A23_bc67__testmultiplegenomes.RAST.CDS.3435

202. Phosphatidylserine syntase n C14 1 (R_rxn09207), EC 2.7.8.8
   L-Serine + CDP-1,2-ditetradec-7-enoylglycerol → 2 H+ + CMP + Phosphatidylserine (ditetradec-7-enoyl, n-C14:1)  (cytosol)
   Genes: Aliivibrio_sp._A23_bc67__testmultiplegenomes.RAST.CDS.383

203. Phosphatidylserine decarboxylase n C14 1 (R_rxn09199), EC 4.1.1.65
   2 H+ + Phosphatidylserine (ditetradec-7-enoyl, n-C14:1) → CO2 + Phosphatidylethanolamine (ditetradec-7-enoyl, n-C14:1)  (cytosol)
   Genes: Aliivibrio_sp._A23_bc67__testmultiplegenomes.RAST.CDS.3435 or Aliivibrio_sp._A23_bc67__testmultiplegenomes.RAST.CDS.3429 or Aliivibrio_sp._A23_bc67__testmultiplegenomes.RAST.CDS.471

204. Phosphatidylserine syntase n C16 0 (R_rxn09208), EC 2.7.8.8
   L-Serine + CDP-1,2-dihexadecanoylglycerol → 2 H+ + CMP + Phosphatidylserine (dihexadecanoyl, n-C16:0)  (cytosol)
   Genes: Aliivibrio_sp._A23_bc67__testmultiplegenomes.RAST.CDS.383

205. Phosphatidylserine decarboxylase n C16 0 (R_rxn09200), EC 4.1.1.65
   2 H+ + Phosphatidylserine (dihexadecanoyl, n-C16:0) → CO2 + Phosphatidylethanolamine (dihexadecanoyl, n-C16:0)  (cytosol)
   Genes: Aliivibrio_sp._A23_bc67__testmultiplegenomes.RAST.CDS.3435 or Aliivibrio_sp._A23_bc67__testmultiplegenomes.RAST.CDS.471 or Aliivibrio_sp._A23_bc67__testmultiplegenomes.RAST.CDS.3429